# Cardiolipin Biosynthesis CL(a-13:0/a-25:0/i-15:0/a-15:0)[rac] (SMP0425741)

Organism: Mus musculus
Category: Metabolite Pathway / Metabolic

## Summary
Cardiolipin (CL) is an important component of the inner mitochondrial membrane where it constitutes about 20% of the total lipid composition. It is essential for the optimal function of numerous enzymes that are involved in mitochondrial energy metabolism (Wikipedia). Cardiolipin biosynthesis occurs mainly in the mitochondria, but there also exists an alternative synthesis route for CDP-diacylglycerol that takes place in the endoplasmic reticulum. This second route may supplement this pathway. All membrane-localized enzymes are coloured dark green in the image. First, dihydroxyacetone phosphate (or glycerone phosphate) from glycolysis is used by the cytosolic enzyme glycerol-3-phosphate dehydrogenase [NAD(+)] to synthesize sn-glycerol 3-phosphate. Second, the mitochondrial outer membrane enzyme glycerol-3-phosphate acyltransferase esterifies an acyl-group to the sn-1 position of sn-glycerol 3-phosphate to form 1-acyl-sn-glycerol 3-phosphate (lysophosphatidic acid or LPA). Third, the enzyme 1-acyl-sn-glycerol-3-phosphate acyltransferase converts LPA into phosphatidic acid (PA or 1,2-diacyl-sn-glycerol 3-phosphate) by esterifying an acyl-group to the sn-2 position of the glycerol backbone. PA is then transferred to the inner mitochondrial membrane to continue cardiolipin synthesis. Fourth, magnesium-dependent phosphatidate cytidylyltransferase catalyzes the conversion of PA into CDP-diacylglycerol. Fifth, CDP-diacylglycerol--glycerol-3-phosphate 3-phosphatidyltransferase synthesizes phosphatidylglycerophosphate (PGP). Sixth, phosphatidylglycerophosphatase and protein-tyrosine phosphatase dephosphorylates PGP to form phosphatidylglycerol (PG). Last, cardiolipin synthase catalyzes the synthesis of cardiolipin by transferring a phosphatidyl group from a second CDP-diacylglycerol to PG. It requires a divalent metal cation cofactor.

## References
PMID 3027100, PMID 3755721, PMID 3015943, PMID 1721057, PMID 16682971, PMID 16141072